One subsystem of lane122s000515_shovill (franciscozorrilla/soil_auxo), a genome-scale metabolic model of an organism or community that the file does not name: 3 reactions and 3 genes.
The model file names no subsystems; reactions are grouped by the subsystem or pathway that their identifiers have in BiGG, VMH, KEGG or MetaCyc, so a group may be only a fragment of its pathway.

reaction | equation | compartment | EC | gene rule | PMID
Methylglyoxal synthase | Dihydroxyacetone phosphate => Methylglyoxal + Phosphate | cytosol | 4.2.3.3 | contig00001_817 (can also be spontaneous) | -
Aldose reductase (methylglyoxal) | H+ + Methylglyoxal + NADPH => Acetol cytosol + NADP+ | cytosol | 1.1.1.- | contig00003_9 | -
Lactoylglutathione lyase | Reduced glutathione + Methylglyoxal => (R)-S-Lactoylglutathione | cytosol | 4.4.1.5 | contig00004_140 | -

Genes: contig00003_9, contig00004_140, contig00001_817

Subsystem: Methylglyoxal Metabolism